A KEGG organism pathway
Organism: Shewanella alkalitolerans (Prokaryotes > Bacteria > other Gammaproteobacteria > Shewanella)
Genes are placed on KEGG's reference pathway by orthology. The organism may not use every step.

[Reaction sequence 1]
Step 1: Pyruvate => (S)-2-Acetolactate. (S)-2-Acetolactate + CO2 <=> 2 Pyruvate (R00226, EC 2.2.1.6). Catalysed by acetolactate synthase I/II/III large subunit: ilvG (K0J45_01480), K0J45_08965; acetolactate synthase I/III small subunit: ilvN (K0J45_08960); acetolactate synthase II small subunit: ilvM (K0J45_01485).
Step 2: (S)-2-Acetolactate <=> 3-Hydroxy-3-methyl-2-oxobutanoic acid (R05071, EC 1.1.1.86). Catalysed by ketol-acid reductoisomerase: ilvC (K0J45_01475).
Step 3: 3-Hydroxy-3-methyl-2-oxobutanoic acid => (R)-2,3-Dihydroxy-3-methylbutanoate. (R)-2,3-Dihydroxy-3-methylbutanoate + NADP+ <=> 3-Hydroxy-3-methyl-2-oxobutanoic acid + NADPH + H+ (R04440, EC 1.1.1.86). Catalysed by ketol-acid reductoisomerase: ilvC.
  Alternative to steps 2-3: (S)-2-Acetolactate => (R)-2,3-Dihydroxy-3-methylbutanoate. (R)-2,3-Dihydroxy-3-methylbutanoate + NADP+ <=> (S)-2-Acetolactate + NADPH + H+ (R04439, EC 1.1.1.86). Catalysed by ketol-acid reductoisomerase: ilvC.
Step 4: (R)-2,3-Dihydroxy-3-methylbutanoate => 3-Methyl-2-oxobutanoic acid. (R)-2,3-Dihydroxy-3-methylbutanoate <=> 3-Methyl-2-oxobutanoic acid + H2O (R04441, EC 4.2.1.9). Catalysed by dihydroxy-acid dehydratase: ilvD (K0J45_01495).
Step 5: 3-Methyl-2-oxobutanoic acid <=> L-Valine. L-Valine + 2-Oxoglutarate <=> 3-Methyl-2-oxobutanoic acid + L-Glutamate (R01214, EC 2.6.1.42). Catalysed by branched-chain amino acid aminotransferase: K0J45_01425, K0J45_01490.
Step 6: New starting compound: 2-Oxobutanoate => (S)-2-Aceto-2-hydroxybutanoate. Pyruvate + 2-Oxobutanoate <=> (S)-2-Aceto-2-hydroxybutanoate + CO2 (R08648, EC 2.2.1.6). Catalysed by acetolactate synthase I/II/III large subunit: ilvG, K0J45_08965; acetolactate synthase I/III small subunit: ilvN; acetolactate synthase II small subunit: ilvM.
Step 7: (S)-2-Aceto-2-hydroxybutanoate <=> (R)-3-Hydroxy-3-methyl-2-oxopentanoate (R05069, EC 1.1.1.86). Catalysed by ketol-acid reductoisomerase: ilvC.
Step 8: (R)-3-Hydroxy-3-methyl-2-oxopentanoate => (R)-2,3-Dihydroxy-3-methylpentanoate. (R)-2,3-Dihydroxy-3-methylpentanoate + NADP+ <=> (R)-3-Hydroxy-3-methyl-2-oxopentanoate + NADPH + H+ (R05068, EC 1.1.1.86). Catalysed by ketol-acid reductoisomerase: ilvC.
Step 9: (R)-2,3-Dihydroxy-3-methylpentanoate => (S)-3-Methyl-2-oxopentanoic acid. (R)-2,3-Dihydroxy-3-methylpentanoate <=> (S)-3-Methyl-2-oxopentanoic acid + H2O (R05070, EC 4.2.1.9). Catalysed by dihydroxy-acid dehydratase: ilvD.
Step 10: (S)-3-Methyl-2-oxopentanoic acid <=> L-Isoleucine. L-Isoleucine + 2-Oxoglutarate <=> (S)-3-Methyl-2-oxopentanoic acid + L-Glutamate (R02199, EC 2.6.1.42). Catalysed by branched-chain amino acid aminotransferase: K0J45_01425, K0J45_01490.

[Reaction sequence 2]
Step 1: Oxaloacetate + Acetyl-CoA => Citrate. Citrate + CoA <=> Acetyl-CoA + H2O + Oxaloacetate (R00351, EC 2.3.3.1, 2.3.3.5). Catalysed by citrate synthase: K0J45_08380; 2-methylcitrate synthase: prpC (K0J45_09210).
Step 2: Citrate => Isocitrate. Citrate <=> cis-Aconitate + H2O (R01325, EC 4.2.1.3). Catalysed by aconitate hydratase 2 / 2-methylisocitrate dehydratase: acnB (K0J45_17530). Then: Isocitrate <=> cis-Aconitate + H2O (R01900, EC 4.2.1.3). Catalysed by aconitate hydratase 2 / 2-methylisocitrate dehydratase: acnB. Alternatively: Citrate <=> Isocitrate (R01324, EC 4.2.1.3). Catalysed by aconitate hydratase 2 / 2-methylisocitrate dehydratase: acnB.
Step 3: Isocitrate => 2-Oxoglutarate. Isocitrate + NADP+ <=> Oxalosuccinate + NADPH + H+ (R01899, EC 1.1.1.42). Catalysed by isocitrate dehydrogenase: K0J45_07940. Then: Oxalosuccinate <=> 2-Oxoglutarate + CO2 (R00268, EC 1.1.1.42). Catalysed by isocitrate dehydrogenase: K0J45_07940. Alternatively: Isocitrate + NADP+ <=> 2-Oxoglutarate + CO2 + NADPH + H+ (R00267, EC 1.1.1.42). Catalysed by isocitrate dehydrogenase: K0J45_07940. Alternatively: Isocitrate + NAD+ <=> 2-Oxoglutarate + CO2 + NADH + H+ (R00709, EC 1.1.1.41). Catalysed by isocitrate dehydrogenase (NAD+): K0J45_14175.

[Reaction sequence 3]
Step 1: L-Glutamate => N-Acetyl-L-glutamate. Acetyl-CoA + L-Glutamate <=> CoA + N-Acetyl-L-glutamate (R00259, EC 2.3.1.1). Catalysed by amino-acid N-acetyltransferase: argA (K0J45_17850).
Step 2: N-Acetyl-L-glutamate => N-Acetyl-L-glutamate 5-phosphate. ATP + N-Acetyl-L-glutamate <=> ADP + N-Acetyl-L-glutamate 5-phosphate (R02649, EC 2.7.2.8). Catalysed by acetylglutamate kinase: argB (K0J45_01075).
Step 3: N-Acetyl-L-glutamate 5-phosphate => N-Acetyl-L-glutamate 5-semialdehyde. N-Acetyl-L-glutamate 5-semialdehyde + Orthophosphate + NADP+ <=> N-Acetyl-L-glutamate 5-phosphate + NADPH + H+ (R03443, EC 1.2.1.38). Catalysed by N-acetyl-gamma-glutamyl-phosphate reductase: argC (K0J45_01070).
Step 4: N-Acetyl-L-glutamate 5-semialdehyde => N-Acetylornithine. N-Acetylornithine + 2-Oxoglutarate <=> N-Acetyl-L-glutamate 5-semialdehyde + L-Glutamate (R02283, EC 2.6.1.11). Catalysed by acetylornithine/N-succinyldiaminopimelate aminotransferase: K0J45_02960.
Step 5: N-Acetylornithine => L-Ornithine. N-Acetylornithine + H2O <=> Acetate + L-Ornithine (R00669, EC 3.5.1.16). Catalysed by acetylornithine deacetylase: argE (K0J45_01065).

[Reaction sequence 4]
Step 1: 3-Methyl-2-oxobutanoic acid + Acetyl-CoA => alpha-Isopropylmalate. alpha-Isopropylmalate + CoA <=> Acetyl-CoA + 3-Methyl-2-oxobutanoic acid + H2O (R01213, EC 2.3.3.13). Catalysed by 2-isopropylmalate synthase: leuA (K0J45_17820).
Step 2: alpha-Isopropylmalate => (2R,3S)-3-Isopropylmalate. alpha-Isopropylmalate <=> 2-Isopropylmaleate + H2O (R03968, EC 4.2.1.33). Catalysed by 3-isopropylmalate/(R)-2-methylmalate dehydratase large subunit: leuC (K0J45_17810); 3-isopropylmalate/(R)-2-methylmalate dehydratase small subunit: leuD (K0J45_17805). Then: (2R,3S)-3-Isopropylmalate <=> 2-Isopropylmaleate + H2O (R04001, EC 4.2.1.33). Catalysed by 3-isopropylmalate/(R)-2-methylmalate dehydratase large subunit: leuC; 3-isopropylmalate/(R)-2-methylmalate dehydratase small subunit: leuD.
Step 3: (2R,3S)-3-Isopropylmalate => 4-Methyl-2-oxopentanoate. (2R,3S)-3-Isopropylmalate + NAD+ <=> (2S)-2-Isopropyl-3-oxosuccinate + NADH + H+ (R04426, EC 1.1.1.85). Catalysed by 3-isopropylmalate dehydrogenase: leuB (K0J45_17815). Then: 4-Methyl-2-oxopentanoate + CO2 <=> (2S)-2-Isopropyl-3-oxosuccinate (R01652). Non-enzymatic.

[Reaction sequence 5 (genes listed for only part of it)]
Step 1: Pyruvate => (R)-2-Methylmalate. Reaction R07399. No gene is listed for this step.
Step 2: (R)-2-Methylmalate => 2-Methylmaleate. (R)-2-Methylmalate <=> 2-Methylmaleate + H2O (R03896, EC 4.2.1.35). Catalysed by 3-isopropylmalate/(R)-2-methylmalate dehydratase large subunit: leuC; 3-isopropylmalate/(R)-2-methylmalate dehydratase small subunit: leuD.
Step 3: 2-Methylmaleate => D-erythro-3-Methylmalate. 2-Methylmaleate + H2O <=> D-erythro-3-Methylmalate (R03898, EC 4.2.1.35). Catalysed by 3-isopropylmalate/(R)-2-methylmalate dehydratase large subunit: leuC; 3-isopropylmalate/(R)-2-methylmalate dehydratase small subunit: leuD.
Step 4: D-erythro-3-Methylmalate => 2-Oxobutanoate. 2-Oxobutanoate + CO2 + NADH + H+ <=> D-erythro-3-Methylmalate + NAD+ (R00994, EC 1.1.1.85). Catalysed by 3-isopropylmalate dehydrogenase: leuB.

[Further reactions]
  L-Aspartate => 4-Phospho-L-aspartate. ATP + L-Aspartate <=> ADP + 4-Phospho-L-aspartate (R00480, EC 2.7.2.4). Catalysed by aspartate kinase: lysC (K0J45_03980).
  4-Phospho-L-aspartate => L-Aspartate 4-semialdehyde. L-Aspartate 4-semialdehyde + Orthophosphate + NADP+ <=> 4-Phospho-L-aspartate + NADPH + H+ (R02291, EC 1.2.1.11). Catalysed by aspartate-semialdehyde dehydrogenase: K0J45_11775.
  2-Oxoglutarate <=> L-Glutamate. L-Alanine + 2-Oxoglutarate <=> Pyruvate + L-Glutamate (R00258, EC 2.6.1.2). Catalysed by alanine-synthesizing transaminase: K0J45_09780.
  Links 2-Oxoglutarate + L-Phenylalanine and L-Glutamate + Phenylpyruvate. L-Phenylalanine + 2-Oxoglutarate <=> Phenylpyruvate + L-Glutamate (R00694, EC 2.6.1.1). Catalysed by aspartate aminotransferase: K0J45_09970.
  Links 2-Oxoglutarate + L-Tyrosine and L-Glutamate + 3-(4-Hydroxyphenyl)pyruvate. L-Tyrosine + 2-Oxoglutarate <=> 3-(4-Hydroxyphenyl)pyruvate + L-Glutamate (R00734, EC 2.6.1.1). Catalysed by aspartate aminotransferase: K0J45_09970.
  2-Oxoglutarate => Succinyl-CoA. 2-Oxoglutarate + CoA + NAD+ <=> Succinyl-CoA + CO2 + NADH + H+ (R08549, EC 1.2.1.105). Catalysed by 2-oxoglutarate dehydrogenase E1 component: sucA (K0J45_08405); dihydrolipoyl dehydrogenase: lpdA (K0J45_17555); 2-oxoglutarate dehydrogenase E2 component (dihydrolipoamide succinyltransferase): odhB (K0J45_08410).
  2-Oxoadipate => Glutaryl-CoA. 2-Oxoadipate + CoA + NAD+ <=> Glutaryl-CoA + CO2 + NADH + H+ (R01933, EC 1.2.1.-). Catalysed by dihydrolipoyl dehydrogenase: lpdA; 2-oxoglutarate dehydrogenase E2 component (dihydrolipoamide succinyltransferase): odhB.
  Pyruvate => Acetyl-CoA. Pyruvate + CoA + NAD+ <=> Acetyl-CoA + CO2 + NADH + H+ (R00209, EC 1.2.1.104). Catalysed by pyruvate dehydrogenase E1 component: aceE (K0J45_17565); dihydrolipoyl dehydrogenase: lpdA; pyruvate dehydrogenase E2 component (dihydrolipoyllysine-residue acetyltransferase): aceF (K0J45_17560).
  3-Methyl-2-oxobutanoic acid => 2-Methylpropanoyl-CoA. 3-Methyl-2-oxobutanoic acid + CoA + NAD+ <=> 2-Methylpropanoyl-CoA + CO2 + NADH + H+ (R01210, EC 1.2.1.25). Catalysed by 2-oxoisovalerate dehydrogenase E1 component subunit alpha: K0J45_09835; 2-oxoisovalerate dehydrogenase E1 component subunit beta: K0J45_09840; dihydrolipoyl dehydrogenase: lpdA; 2-oxoisovalerate dehydrogenase E2 component (dihydrolipoyl transacylase): K0J45_09845; 2-oxoisovalerate dehydrogenase E1 component: K0J45_04585.
  2-Oxobutanoate <=> (S)-2-Aminobutanoate. (S)-2-Aminobutanoate + 2-Oxoglutarate <=> 2-Oxobutanoate + L-Glutamate (R10991, EC 2.6.1.42). Catalysed by branched-chain amino acid aminotransferase: K0J45_01425, K0J45_01490.
  (S)-3-Methyl-2-oxopentanoic acid => (S)-2-Methylbutanoyl-CoA. (S)-3-Methyl-2-oxopentanoic acid + CoA + NAD+ <=> (S)-2-Methylbutanoyl-CoA + CO2 + NADH + H+ (R03171, EC 1.2.1.25). Catalysed by 2-oxoisovalerate dehydrogenase E1 component subunit alpha: K0J45_09835; 2-oxoisovalerate dehydrogenase E1 component subunit beta: K0J45_09840; dihydrolipoyl dehydrogenase: lpdA; 2-oxoisovalerate dehydrogenase E2 component (dihydrolipoyl transacylase): K0J45_09845; 2-oxoisovalerate dehydrogenase E1 component: K0J45_04585.
  Oxaloacetate <=> L-Aspartate. L-Aspartate + 2-Oxoglutarate <=> Oxaloacetate + L-Glutamate (R00355, EC 2.6.1.1). Catalysed by aspartate aminotransferase: K0J45_09970.
  alpha-Isopropylmalate => (2R,3S)-3-Isopropylmalate. (2R,3S)-3-Isopropylmalate <=> alpha-Isopropylmalate (R10170, EC 4.2.1.33). Catalysed by 3-isopropylmalate/(R)-2-methylmalate dehydratase large subunit: leuC; 3-isopropylmalate/(R)-2-methylmalate dehydratase small subunit: leuD.
  (2R,3S)-3-Isopropylmalate => 4-Methyl-2-oxopentanoate. (2R,3S)-3-Isopropylmalate + NAD+ <=> 4-Methyl-2-oxopentanoate + CO2 + NADH + H+ (R10052, EC 1.1.1.85). Catalysed by 3-isopropylmalate dehydrogenase: leuB.
  4-Methyl-2-oxopentanoate <=> L-Leucine. L-Leucine + 2-Oxoglutarate <=> 4-Methyl-2-oxopentanoate + L-Glutamate (R01090, EC 2.6.1.42). Catalysed by branched-chain amino acid aminotransferase: K0J45_01425, K0J45_01490.
  4-Methyl-2-oxopentanoate => 3-Methylbutanoyl-CoA. 4-Methyl-2-oxopentanoate + CoA + NAD+ <=> 3-Methylbutanoyl-CoA + CO2 + NADH + H+ (R01651, EC 1.2.1.25). Catalysed by 2-oxoisovalerate dehydrogenase E1 component subunit alpha: K0J45_09835; 2-oxoisovalerate dehydrogenase E1 component subunit beta: K0J45_09840; dihydrolipoyl dehydrogenase: lpdA; 2-oxoisovalerate dehydrogenase E2 component (dihydrolipoyl transacylase): K0J45_09845; 2-oxoisovalerate dehydrogenase E1 component: K0J45_04585.
  L-Alanine <=> Pyruvate. L-Alanine + Glyoxylate <=> Pyruvate + Glycine (R00369, EC 2.6.1.44). Catalysed by alanine-glyoxylate transaminase / serine-glyoxylate transaminase / serine-pyruvate transaminase: K0J45_01505.
  2-(2'-Methylthio)ethylmalic acid <=> 3-(2'-Methylthio)ethylmalic acid (R08620, EC 4.2.1.170). Catalysed by 3-isopropylmalate/(R)-2-methylmalate dehydratase large subunit: leuC.
  Links 2-Oxo-5-methylthiopentanoic acid and Homomethionine. 2-Oxo-5-methylthiopentanoic acid + L-Amino acid <=> Homomethionine + 2-Oxo acid (R08622, EC 2.6.1.-). Catalysed by branched-chain amino acid aminotransferase: K0J45_01425, K0J45_01490.
  2-(3'-Methylthio)propylmalic acid <=> 3-(3'-Methylthio)propylmalic acid (R08624, EC 4.2.1.170). Catalysed by 3-isopropylmalate/(R)-2-methylmalate dehydratase large subunit: leuC.
  Links 2-Oxo-6-methylthiohexanoic acid and Dihomomethionine. 2-Oxo-6-methylthiohexanoic acid + L-Amino acid <=> Dihomomethionine + 2-Oxo acid (R08626, EC 2.6.1.-). Catalysed by branched-chain amino acid aminotransferase: K0J45_01425, K0J45_01490.
  2-(4'-Methylthio)butylmalic acid <=> 3-(4'-Methylthio)butylmalic acid (R08628, EC 4.2.1.170). Catalysed by 3-isopropylmalate/(R)-2-methylmalate dehydratase large subunit: leuC.
  2-(5'-Methylthio)pentylmalic acid <=> 3-(5'-Methylthio)pentylmalic acid (R08634, EC 4.2.1.170). Catalysed by 3-isopropylmalate/(R)-2-methylmalate dehydratase large subunit: leuC.
  2-(6'-Methylthio)hexylmalic acid <=> 3-(6'-Methylthio)hexylmalic acid (R08641, EC 4.2.1.170). Catalysed by 3-isopropylmalate/(R)-2-methylmalate dehydratase large subunit: leuC.
  2-(7'-Methylthio)heptylmalic acid <=> 3-(7'-Methylthio)heptylmalic acid (R08645, EC 4.2.1.170). Catalysed by 3-isopropylmalate/(R)-2-methylmalate dehydratase large subunit: leuC.

This pathway is 2-Oxocarboxylic acid metabolism - Shewanella alkalitolerans.
KEGG pathway shns01210
Class: Pathway map

2-Oxocarboxylic acids, also called 2-oxo acids and alpha-keto acids, are the most elementary set of metabolites that includes pyruvate (2-oxopropanoate), 2-oxobutanoate, oxaloacetate (2-oxosuccinate) and 2-oxoglutarate. This diagram illustrates the architecture of chain extension and modification reaction modules for 2-oxocarboxylic acids. The chain extension module RM001 is a tricarboxylic pathway where acetyl-CoA derived carbon is used to extend the chain length by one. The chain modification modules RM002 (including RM032) and RM033, together with a reductive amination step (RC00006 or RC00036), generate basic and branched-chain amino acids, respectively. The modification module RM030 is used in the biosynthesis of glucosinolates, a class of plant secondary metabolites, for conversion to oxime followed by addition of thio-glucose moiety. Furthermore, the chain extension from 2-oxoadipate to 2-oxosuberate is followed by coenzyme B biosynthesis in methonogenic archaea.

[Modules complete in this genome]
  Valine/isoleucine biosynthesis, pyruvate => valine / 2-oxobutanoate => isoleucine (M00019)
  Ornithine biosynthesis, glutamate => ornithine (M00028)
  Citrate cycle, first carbon oxidation, oxaloacetate => 2-oxoglutarate (M00010)
  Citrate cycle, second carbon oxidation, 2-oxoglutarate => oxaloacetate (M00011)
  Leucine biosynthesis, 2-oxoisovalerate => 2-oxoisocaproate (M00432)
  Pyruvate oxidation, pyruvate => acetyl-CoA (M00307)

[Related pathways]
  Citrate cycle (TCA cycle); Arginine biosynthesis; Alanine, aspartate and glutamate metabolism; Glycine, serine and threonine metabolism; Cysteine and methionine metabolism; Valine, leucine and isoleucine biosynthesis; Lysine biosynthesis; Lysine degradation; Pyruvate metabolism; Propanoate metabolism; Methane metabolism
